# Cardiolipin Biosynthesis CL(22:5(7Z,10Z,13Z,16Z,19Z)/18:2(9Z,12Z)/14:0/14:0) (SMP0325430)

Organism: Mus musculus
Category: Metabolite Pathway / Metabolic

## Description
Cardiolipin (CL) is an important component of the inner mitochondrial membrane where it constitutes about 20% of the total lipid composition. It is essential for the optimal function of numerous enzymes that are involved in mitochondrial energy metabolism (Wikipedia). Cardiolipin biosynthesis occurs mainly in the mitochondria, but there also exists an alternative synthesis route for CDP-diacylglycerol that takes place in the endoplasmic reticulum. This second route may supplement this pathway. All membrane-localized enzymes are coloured dark green in the image. First, dihydroxyacetone phosphate (or glycerone phosphate) from glycolysis is used by the cytosolic enzyme glycerol-3-phosphate dehydrogenase [NAD(+)] to synthesize sn-glycerol 3-phosphate. Second, the mitochondrial outer membrane enzyme glycerol-3-phosphate acyltransferase esterifies an acyl-group to the sn-1 position of sn-glycerol 3-phosphate to form 1-acyl-sn-glycerol 3-phosphate (lysophosphatidic acid or LPA). Third, the enzyme 1-acyl-sn-glycerol-3-phosphate acyltransferase converts LPA into phosphatidic acid (PA or 1,2-diacyl-sn-glycerol 3-phosphate) by esterifying an acyl-group to the sn-2 position of the glycerol backbone. PA is then transferred to the inner mitochondrial membrane to continue cardiolipin synthesis. Fourth, magnesium-dependent phosphatidate cytidylyltransferase catalyzes the conversion of PA into CDP-diacylglycerol. Fifth, CDP-diacylglycerol--glycerol-3-phosphate 3-phosphatidyltransferase synthesizes phosphatidylglycerophosphate (PGP). Sixth, phosphatidylglycerophosphatase and protein-tyrosine phosphatase dephosphorylates PGP to form phosphatidylglycerol (PG). Last, cardiolipin synthase catalyzes the synthesis of cardiolipin by transferring a phosphatidyl group from a second CDP-diacylglycerol to PG. It requires a divalent metal cation cofactor.

## References
PMID 3027100, PMID 3755721, PMID 3015943, PMID 1721057, PMID 16682971, PMID 16141072